One subsystem of Path2Models BMID000000142662, a genome-scale metabolic model of Corynebacterium pseudotuberculosis (strain I19): 17 reactions and 15 genes.
The model assigns no subsystems; reactions are grouped by the KEGG pathway of their KEGG reaction, so a group may be only a fragment of its pathway. Arrows are two-way because the pipeline did not curate directions.

1. D-fructose-1,6-bisphosphate D-glyceraldehyde-3-phosphate-lyase (glycerone-phosphate-forming), EC 4.1.2.13
   D-fructofuranose 1,6-bisphosphate(4-) <=> D-glyceraldehyde 3-phosphate + glycerone phosphate  (intracellular)
   Genes: CpI19_1871

2. D-glyceraldehyde-3-phosphate:NAD+ oxidoreductase (phosphorylating), EC 1.2.1.12, 1.2.1.13, 1.2.1.59
   H(+) + NADH(2-) + 3-phosphonato-D-glyceroyl phosphate(4-) <=> D-glyceraldehyde 3-phosphate + NAD(+) + phosphate  (intracellular)
   Genes: CpI19_0692 or CpI19_1112

3. D-glyceraldehyde-3-phosphate aldose-ketose-isomerase, EC 5.3.1.1
   glycerone phosphate <=> D-glyceraldehyde 3-phosphate  (intracellular)
   Genes: CpI19_1110

4. Sedoheptulose-7-phosphate:D-glyceraldehyde-3-phosphate glycolaldehyde transferase, EC 2.2.1.1
   sedoheptulose 7-phosphate(2-) + D-glyceraldehyde 3-phosphate <=> D-xylulose 5-phosphate(2-) + D-ribose 5-phosphate  (intracellular)
   Genes: CpI19_1103

5. D-ribose-5-phosphate aldose-ketose-isomerase, EC 5.3.1.20, 5.3.1.6
   D-ribulose 5-phosphate(2-) <=> D-ribose 5-phosphate  (intracellular)
   Genes: CpI19_1614

6. D-Ribulose-5-phosphate 3-epimerase, EC 5.1.3.1
   D-xylulose 5-phosphate(2-) <=> D-ribulose 5-phosphate(2-)  (intracellular)
   Genes: CpI19_1122

7. D-Fructose 6-phosphate:D-glyceraldehyde-3-phosphate glycolaldehyde transferase, EC 2.2.1.1
   D-xylulose 5-phosphate(2-) + D-erythrose 4-phosphate(2-) <=> D-glyceraldehyde 3-phosphate + beta-D-fructofuranose 6-phosphate(2-)  (intracellular)
   Genes: CpI19_1103

8. D-glyceraldehyde-3-phosphate:NADP+ oxidoreductase (phosphorylating), EC 1.2.1.13, 1.2.1.59
   H(+) + 3-phosphonato-D-glyceroyl phosphate(4-) + NADPH <=> NADP(+) + D-glyceraldehyde 3-phosphate + phosphate  (intracellular)
   Genes: CpI19_0692 or CpI19_1112

9. (S)-malate:NADP+ oxidoreductase, EC 1.1.1.299, 1.1.1.82
   H(+) + oxaloacetate + NADPH <=> NADP(+) + (S)-malate  (intracellular)
   Genes: CpI19_1601

10. (S)-malate:NAD+ oxidoreductase, EC 1.1.1.299, 1.1.1.37, 1.1.1.38
   H(+) + NADH(2-) + oxaloacetate <=> NAD(+) + (S)-malate  (intracellular)
   Genes: CpI19_1601

11. D-Fructose-1,6-bisphosphate 1-phosphohydrolase, EC 3.1.3.11
   H2O + D-fructofuranose 1,6-bisphosphate(4-) <=> beta-D-fructofuranose 6-phosphate(2-) + phosphate  (intracellular)
   Genes: CpI19_0738 or CpI19_0880

12. Sedoheptulose 1,7-bisphosphate D-glyceraldehyde-3-phosphate-lyase, EC 4.1.2.-, 4.1.2.13
   D-erythrose 4-phosphate(2-) + glycerone phosphate <=> sedoheptulose 1,7-bisphosphate(4-)  (intracellular)
   Genes: CpI19_1871

13. ATP:3-phospho-D-glycerate 1-phosphotransferase, EC 2.7.2.3
   3-phosphonato-D-glyceroyl phosphate(4-) + ADP <=> 3-phospho-D-glycerate + ATP  (intracellular)
   Genes: CpI19_1111

14. L-Alanine:2-oxoglutarate aminotransferase, EC 2.6.1.2
   pyruvate + L-glutamate <=> 2-oxoglutarate + L-alanine zwitterion  (intracellular)
   Genes: CpI19_1939 or CpI19_1343

15. L-Aspartate:2-oxoglutarate aminotransferase, EC 2.6.1.1
   oxaloacetate + L-glutamate <=> 2-oxoglutarate + L-aspartate(1-)  (intracellular)
   Genes: CpI19_1939

16. phosphate:oxaloacetate carboxy-lyase (adding phosphate;phosphoenolpyruvate-forming), EC 4.1.1.31
   H(+) + oxaloacetate + phosphate <=> CO(2) + H2O + phosphoenolpyruvate  (intracellular)
   Genes: CpI19_1109 or CpI19_1957

17. ATP:oxaloacetate carboxy-lyase (transphosphorylating;phosphoenolpyruvate-forming), EC 4.1.1.49
   CO(2) + ADP + phosphoenolpyruvate <=> ATP + oxaloacetate  (intracellular)
   Genes: CpI19_1109 or CpI19_1957

Subsystem: Carbon fixation in photosynthetic organisms